Alanine, aspartate and glutamate metabolism in Limosilactobacillus fermentum
Subsystem of Lactobacillus fermentum strain NCDC 400 (Tjmoutinho/Lactobacillus), a genome-scale metabolic model of Limosilactobacillus fermentum. It holds 13 reactions and 18 genes.
The model file names no subsystems; reactions are grouped by the subsystem or pathway that their identifiers have in BiGG, VMH, KEGG or MetaCyc, so a group may be only a fragment of its pathway.

1. Succinate-semialdehyde:NADP+ oxidoreductase (rxn00509_c), EC 1.2.1.16, 1.2.1.79
   H2O + NADP + 4-Oxobutanoate -> NADPH + Succinate + 2 H+  (cytosol)
   Genes: 1613_._168_._peg_._1686

2. N-Acetyl-L-aspartate amidohydrolase (rxn00345_c), EC 3.5.1.15
   H2O + N-Acetyl-L-aspartate <-> Acetate + L-Aspartate  (cytosol)
   Genes: 1613_._168_._peg_._1290 or 1613_._168_._peg_._2027

3. L-Aspartic acid:oxygen oxidoreductase (deaminating) (rxn00262_c), EC 1.4.3.16, 1.4.3.2
   H2O + O2 + L-Aspartate -> NH3 + H2O2 + Oxaloacetate  (cytosol)
   Genes: 1613_._168_._peg_._1516

4. L-Aspartate:2-oxoglutarate aminotransferase (rxn00260_c), EC 2.6.1.1
   2-Oxoglutarate + L-Aspartate <-> L-Glutamate + Oxaloacetate  (cytosol)
   Genes: 1613_._168_._peg_._132 or 1613_._168_._peg_._1440 or 1613_._168_._peg_._203 or 1613_._168_._peg_._92 or 1613_._168_._peg_._959

5. L-Glutamate:ammonia ligase (ADP-forming) (rxn00187_c), EC 6.3.1.2
   ATP + NH3 + L-Glutamate -> ADP + Phosphate + L-Glutamine + H+  (cytosol)
   Genes: 1613_._168_._peg_._645

6. L-aspartate:L-glutamine amido-ligase (AMP-forming) (rxn00416_c), EC 6.3.5.4
   H2O + ATP + L-Aspartate + L-Glutamine -> PPi + AMP + L-Glutamate + 2 H+ + L-Asparagine  (cytosol)
   Genes: 1613_._168_._peg_._1719

7. L-Glutamate:NADP+ oxidoreductase (deaminating) (rxn00184_c), EC 1.4.1.3, 1.4.1.4
   H2O + NADP + L-Glutamate <-> NADPH + NH3 + 2-Oxoglutarate + H+  (cytosol)
   Genes: 1613_._168_._peg_._2060 or 1613_._168_._peg_._2062

8. L-Glutamate:NADP+ oxidoreductase (transaminating) (rxn00085_c), EC 1.4.1.13
   NADP + 2 L-Glutamate <-> NADPH + 2-Oxoglutarate + L-Glutamine + H+  (cytosol)
   Genes: 1613_._168_._peg_._991

9. L-Aspartate:ammonia ligase (AMP-forming) (rxn00340_c), EC 6.3.1.1, 6.3.5.4
   ATP + NH3 + L-Aspartate -> PPi + AMP + 2 H+ + L-Asparagine  (cytosol)
   Genes: 1613_._168_._peg_._1812

10. L-Citrulline:L-aspartate ligase (AMP-forming) (rxn01434_c), EC 6.3.4.5
   ATP + L-Aspartate + Citrulline <-> PPi + AMP + 2 H+ + L-Argininosuccinate  (cytosol)
   Genes: 1613_._168_._peg_._726

11. 2-(Nomega-L-arginino)succinate arginine-lyase (fumarate-forming) (rxn00802_c), EC 4.3.2.1
   L-Argininosuccinate <-> L-Arginine + Fumarate  (cytosol)
   Genes: 1613_._168_._peg_._727

12. Succinate-semialdehyde:NAD+ oxidoreductase (rxn00508_c), EC 1.2.1.16, 1.2.1.24
   H2O + NAD + 4-Oxobutanoate -> NADH + Succinate + 2 H+  (cytosol)
   Genes: 1613_._168_._peg_._1686

13. Carbon-dioxide:ammonia ligase (ADP-forming,carbamate-phosphorylating) (rxn00113_c), EC 6.3.4.16, 6.3.4.16-
   H2O + 2 ATP + CO2 + NH3 <-> 2 ADP + Phosphate + 3 H+ + Carbamoylphosphate  (cytosol)
   Genes: 1613_._168_._peg_._1260